Carbon metabolism - Dehalococcoides mccartyi 195
KEGG pathway det01200
Organism: Dehalococcoides mccartyi 195 (Prokaryotes > Bacteria > Chloroflexota > Dehalococcoides)
Genes are placed on KEGG's reference pathway by orthology. The organism may not use every step.
Class: Pathway map

Carbon metabolism is the most basic aspect of life. This map presents an overall view of central carbon metabolism, where the number of carbons is shown for each compound denoted by a circle, excluding a cofactor (CoA, CoM, THF, or THMPT) that is replaced by an asterisk. The map contains carbon utilization pathways of glycolysis (map00010), pentose phosphate pathway (map00030), and citrate cycle (map00020), and six known carbon fixation pathways (map00710 and map00720) as well as some pathways of methane metabolism (map00680). The six carbon fixation pathways are: (1) reductive pentose phosphate cycle (Calvin cycle) in plants and cyanobacteria that perform oxygenic photosynthesis, (2) reductive citrate cycle in photosynthetic green sulfur bacteria and some chemolithoautotrophs, (3) 3-hydroxypropionate bi-cycle in photosynthetic green nonsulfur bacteria, two variants of 4-hydroxybutyrate pathways in Crenarchaeota called (4) hydroxypropionate-hydroxybutyrate cycle and (5) dicarboxylate-hydroxybutyrate cycle, and (6) reductive acetyl-CoA pathway in methanogenic bacteria.

Pentose phosphate pathway, non-oxidative phase, fructose-6P => ribose-5P (module M00007, complete in this genome)
1. D-Fructose 6-phosphate + D-Glyceraldehyde 3-phosphate <=> D-Erythrose 4-phosphate + D-Xylulose 5-phosphate (R01067, EC 2.2.1.1). Catalysed by transketolase: tkt-1 (DET0644), tkt-2 (DET0678).
2. D-Erythrose 4-phosphate + D-Fructose 6-phosphate <=> Sedoheptulose 7-phosphate + D-Glyceraldehyde 3-phosphate. Sedoheptulose 7-phosphate + D-Glyceraldehyde 3-phosphate <=> D-Erythrose 4-phosphate + D-Fructose 6-phosphate (R08575, EC 2.2.1.2). Catalysed by transaldolase: DET1409.
3. Sedoheptulose 7-phosphate + D-Glyceraldehyde 3-phosphate <=> D-Ribose 5-phosphate + D-Xylulose 5-phosphate (R01641, EC 2.2.1.1). Catalysed by transketolase: tkt-1, tkt-2.
4. D-Xylulose 5-phosphate <=> D-Ribulose 5-phosphate. D-Ribulose 5-phosphate <=> D-Xylulose 5-phosphate (R01529, EC 5.1.3.1). Catalysed by ribulose-phosphate 3-epimerase: DET0642, DET0676.
5. D-Ribulose 5-phosphate <=> D-Ribose 5-phosphate. D-Ribose 5-phosphate <=> D-Ribulose 5-phosphate (R01056, EC 5.3.1.6). Catalysed by ribose 5-phosphate isomerase B: DET0643, DET0677.

Cysteine biosynthesis, serine => cysteine (module M00021, complete in this genome)
1. L-Serine => O-Acetyl-L-serine. L-Serine + Acetyl-CoA <=> O-Acetyl-L-serine + CoA (R00586, EC 2.3.1.30). Catalysed by serine O-acetyltransferase: cysE (DET1588).
2. O-Acetyl-L-serine + Hydrogen sulfide => L-Cysteine. O-Acetyl-L-serine + Hydrogen sulfide <=> L-Cysteine + Acetate (R00897, EC 2.5.1.47). Catalysed by cysteine synthase: cysK (DET1135).

Reductive pentose phosphate cycle (Calvin cycle) (module M00165, partly present)
1. CO2 + D-Ribulose 1,5-bisphosphate => 3-Phospho-D-glycerate. Reaction R00024. No gene is listed for this step.
2. 3-Phospho-D-glycerate <=> 3-Phospho-D-glyceroyl phosphate. ATP + 3-Phospho-D-glycerate <=> ADP + 3-Phospho-D-glyceroyl phosphate (R01512, EC 2.7.2.3). Catalysed by phosphoglycerate kinase: pgk (DET0744).
3. 3-Phospho-D-glyceroyl phosphate <=> D-Glyceraldehyde 3-phosphate. D-Glyceraldehyde 3-phosphate + Orthophosphate + NAD+ <=> 3-Phospho-D-glyceroyl phosphate + NADH + H+ (R01061, EC 1.2.1.12). Catalysed by glyceraldehyde 3-phosphate dehydrogenase (phosphorylating): gap (DET0590).
4. D-Glyceraldehyde 3-phosphate <=> Glycerone phosphate (R01015, EC 5.3.1.1). Catalysed by triosephosphate isomerase (TIM): tpiA (DET0742).
5. D-Glyceraldehyde 3-phosphate + Glycerone phosphate <=> D-Fructose 1,6-bisphosphate. D-Fructose 1,6-bisphosphate <=> Glycerone phosphate + D-Glyceraldehyde 3-phosphate (R01068, EC 4.1.2.13). Catalysed by fructose 1,6-bisphosphate aldolase/phosphatase: DET1225.
6. D-Fructose 1,6-bisphosphate => D-Fructose 6-phosphate. D-Fructose 1,6-bisphosphate + H2O <=> D-Fructose 6-phosphate + Orthophosphate (R00762, EC 3.1.3.11). Catalysed by fructose 1,6-bisphosphate aldolase/phosphatase: DET1225.
7. D-Fructose 6-phosphate + D-Glyceraldehyde 3-phosphate <=> D-Erythrose 4-phosphate + D-Xylulose 5-phosphate. Reaction R01067 (tkt-1, tkt-2), as in step 1 of module M00007.
8. D-Erythrose 4-phosphate + Glycerone phosphate => Sedoheptulose 1,7-bisphosphate. Reaction R01829. No gene is listed for this step.
9. From the product of step 7: D-Erythrose 4-phosphate + D-Fructose 6-phosphate <=> Sedoheptulose 7-phosphate + D-Glyceraldehyde 3-phosphate. Reaction R08575 (DET1409), as in step 2 of module M00007.
10. From the product of step 8: Sedoheptulose 1,7-bisphosphate => Sedoheptulose 7-phosphate. Reaction R01845. No gene is listed for this step.
11. Sedoheptulose 7-phosphate + D-Glyceraldehyde 3-phosphate <=> D-Ribose 5-phosphate + D-Xylulose 5-phosphate. Reaction R01641 (tkt-1, tkt-2), as in step 3 of module M00007.
12. D-Ribose 5-phosphate <=> D-Ribulose 5-phosphate. Reaction R01056 (DET0643, DET0677), as in step 5 of module M00007.
13. From the product of step 11: D-Xylulose 5-phosphate <=> D-Ribulose 5-phosphate. Reaction R01529 (DET0642, DET0676), as in step 4 of module M00007.
14. D-Ribulose 5-phosphate => D-Ribulose 1,5-bisphosphate. Reaction R01523. No gene is listed for this step.

Glycolysis (Embden-Meyerhof pathway), glucose => pyruvate (module M00001, partly present)
1. alpha-D-Glucose => alpha-D-Glucose 6-phosphate. ATP + alpha-D-Glucose <=> ADP + alpha-D-Glucose 6-phosphate (R01786, EC 2.7.1.2). Catalysed by glucokinase: DET0049.
2. alpha-D-Glucose 6-phosphate <=> D-Fructose 6-phosphate (R13199, EC 5.3.1.9). Catalysed by glucose/mannose-6-phosphate isomerase: DET0509.
3. D-Fructose 6-phosphate => D-Fructose 1,6-bisphosphate. ATP + D-Fructose 6-phosphate <=> ADP + D-Fructose 1,6-bisphosphate (R00756, EC 2.7.1.11). Catalysed by 6-phosphofructokinase 2: DET1346.
4. D-Fructose 1,6-bisphosphate <=> Glycerone phosphate + D-Glyceraldehyde 3-phosphate. Reaction R01068 (DET1225), as in step 5 of module M00165.
5. Glycerone phosphate <=> D-Glyceraldehyde 3-phosphate. Reaction R01015 (tpiA), as in step 4 of module M00165.
6. D-Glyceraldehyde 3-phosphate <=> 3-Phospho-D-glyceroyl phosphate. Reaction R01061 (gap), as in step 3 of module M00165.
7. 3-Phospho-D-glyceroyl phosphate <=> 3-Phospho-D-glycerate. Reaction R01512 (pgk), as in step 2 of module M00165.
8. 3-Phospho-D-glycerate <=> 2-Phospho-D-glycerate. 2-Phospho-D-glycerate <=> 3-Phospho-D-glycerate (R01518, EC 5.4.2.12). Catalysed by 2,3-bisphosphoglycerate-independent phosphoglycerate mutase: DET0743, DET1635.
9. 2-Phospho-D-glycerate <=> Phosphoenolpyruvate. 2-Phospho-D-glycerate <=> Phosphoenolpyruvate + H2O (R00658, EC 4.2.1.11). Catalysed by enolase 1/2/3: eno (DET0593).
10. Phosphoenolpyruvate => Pyruvate. Reaction R00200. No gene is listed for this step.

Incomplete reductive citrate cycle, acetyl-CoA => oxoglutarate (module M00620, partly present)
1. Acetyl-CoA <=> Pyruvate. 2 Reduced ferredoxin + Acetyl-CoA + CO2 + 2 H+ <=> 2 Oxidized ferredoxin + Pyruvate + CoA (R01196, EC 1.2.7.1). Catalysed by pyruvate ferredoxin oxidoreductase alpha subunit: porA (DET0726); pyruvate ferredoxin oxidoreductase beta subunit: porB (DET0727); pyruvate ferredoxin oxidoreductase delta subunit: porD (DET0725); pyruvate ferredoxin oxidoreductase gamma subunit: porG (DET0724).
2. Pyruvate => Oxaloacetate. ATP + Pyruvate + HCO3- <=> ADP + Orthophosphate + Oxaloacetate (R00344, EC 6.4.1.1). Catalysed by pyruvate carboxylase subunit A: accC (DET0120); pyruvate carboxylase subunit B: oadA (DET0119).
3. Oxaloacetate <=> (S)-Malate. (S)-Malate + NAD+ <=> Oxaloacetate + NADH + H+ (R00342, EC 1.1.1.37). Catalysed by malate dehydrogenase: mdh (DET0451).
4. (S)-Malate <=> Fumarate. (S)-Malate <=> Fumarate + H2O (R01082, EC 4.2.1.2). Catalysed by fumarate hydratase subunit alpha: DET0453; fumarate hydratase subunit beta: DET0454.
5. Fumarate <=> Succinate. Reaction R10660. No gene is listed for this step.
6. Succinate <=> Succinyl-CoA. Reaction R00405. No gene is listed for this step.
7. Succinyl-CoA <=> 2-Oxoglutarate. Reaction R01197. No gene is listed for this step.

Citrate cycle, first carbon oxidation, oxaloacetate => 2-oxoglutarate (module M00010, partly present)
1. Oxaloacetate + Acetyl-CoA <=> Citrate. Citrate + CoA <=> Acetyl-CoA + H2O + Oxaloacetate (R00351, EC 2.3.3.3). Catalysed by citrate (Re)-synthase: DET1614.
2. Citrate => Isocitrate. Reaction R01325 then R01900 or R01324. No gene is listed for this step.
3. Isocitrate <=> 2-Oxoglutarate. Isocitrate + NAD+ <=> 2-Oxoglutarate + CO2 + NADH + H+ (R00709, EC 1.1.1.41). Catalysed by isocitrate dehydrogenase (NAD+): DET0450.

Further reactions
- Pyruvate => Phosphoenolpyruvate. ATP + Pyruvate + H2O <=> AMP + Phosphoenolpyruvate + Orthophosphate (R00199, EC 2.7.9.2). Catalysed by pyruvate, water dikinase: ppsA (DET0554).
- Glycine => L-Serine. 5,10-Methylenetetrahydrofolate + Glycine + H2O <=> Tetrahydrofolate + L-Serine (R00945, EC 2.1.2.1). Catalysed by glycine hydroxymethyltransferase: glyA (DET0436).
- CO2 <=> Formylmethanofuran. Formylmethanofuran + 2 Oxidized ferredoxin + H2O <=> Methanofuran + 2 Reduced ferredoxin + CO2 + 2 H+ (R03015, EC 1.2.7.12). Catalysed by formylmethanofuran dehydrogenase subunit E: DET1173.
- Coenzyme M 7-mercaptoheptanoylthreonine-phosphate heterodisulfide => Coenzyme B + Coenzyme M. Coenzyme B + Coenzyme M + 2 Reduced ferredoxin + 2 H+ <=> Coenzyme M 7-mercaptoheptanoylthreonine-phosphate heterodisulfide + 2 Oxidized ferredoxin + 2 Hydrogen (R11943, EC 1.8.98.5). Catalysed by F420-non-reducing hydrogenase large subunit: DET0615; F420-non-reducing hydrogenase small subunit: DET0614.
- Acetate => Acetyl-CoA. ATP + Acetate + CoA <=> AMP + Diphosphate + Acetyl-CoA (R00235, EC 6.2.1.1). Catalysed by acetyl-CoA synthetase: acs (DET1209).
- Acetyl-CoA => 5-Methyl-5,6,7,8-tetrahydromethanopterin. Acetyl-CoA + 5,6,7,8-Tetrahydromethanopterin <=> CoA + 5-Methyl-5,6,7,8-tetrahydromethanopterin + CO (R09096). Catalysed by acetyl-CoA decarbonylase/synthase, CODH/ACS complex subunit delta: acsD-1 (DET0667), acsD-2 (DET0701); acetyl-CoA decarbonylase/synthase, CODH/ACS complex subunit gamma: acsC-1 (DET0665), acsC-2 (DET0699).
- CO2 <=> CO. CO + H2O + 2 Oxidized ferredoxin <=> CO2 + 2 Reduced ferredoxin + 2 H+ (R07157, EC 1.2.7.4). Catalysed by anaerobic carbon-monoxide dehydrogenase iron sulfur subunit: DET1133.
- CO2 => Formate. Formate + NADP+ <=> CO2 + NADPH + H+ (R00134, EC 1.17.1.10). Catalysed by formate dehydrogenase (NADP+) beta subunit: DET0123.
- Formate + Tetrahydrofolate => 10-Formyltetrahydrofolate. Tetrahydrofolate + Formate + ATP <=> ADP + Orthophosphate + 10-Formyltetrahydrofolate (R00943, EC 6.3.4.3). Catalysed by formate--tetrahydrofolate ligase: fhs-1 (DET0671), fhs-2 (DET0705).
- 10-Formyltetrahydrofolate => 5,10-Methenyltetrahydrofolate. 5,10-Methenyltetrahydrofolate + H2O <=> 10-Formyltetrahydrofolate + H+ (R01655, EC 3.5.4.9). Catalysed by methylenetetrahydrofolate dehydrogenase (NADP+) / methenyltetrahydrofolate cyclohydrolase: folD-1 (DET0668), folD-2 (DET0702).
- 5,10-Methenyltetrahydrofolate => 5,10-Methylenetetrahydrofolate. 5,10-Methylenetetrahydrofolate + NADP+ <=> 5,10-Methenyltetrahydrofolate + NADPH (R01220, EC 1.5.1.5). Catalysed by methylenetetrahydrofolate dehydrogenase (NADP+) / methenyltetrahydrofolate cyclohydrolase: folD-1, folD-2.
- 5-Methyltetrahydrofolate + CO => Acetyl-CoA + Tetrahydrofolate. Tetrahydrofolate + Acetyl-CoA <=> 5-Methyltetrahydrofolate + CoA + CO (R10243, EC 2.3.1.169). Catalysed by acetyl-CoA decarbonylase/synthase, CODH/ACS complex subunit delta: acsD-1, acsD-2; acetyl-CoA decarbonylase/synthase, CODH/ACS complex subunit gamma: acsC-1, acsC-2; acetyl-CoA synthase: DET0666, DET0700.
- 3-Phospho-D-glycerate => 3-Phosphonooxypyruvate. 3-Phospho-D-glycerate + NAD+ <=> 3-Phosphonooxypyruvate + NADH + H+ (R01513, EC 1.1.1.95). Catalysed by D-3-phosphoglycerate dehydrogenase / 2-oxoglutarate reductase: serA (DET0599).
- CO => Acetyl-CoA. Acetyl-CoA + Tetrahydrosarcinapterin <=> CoA + 5-Methyl-H4SPT + CO (R10219). Catalysed by acetyl-CoA decarbonylase/synthase, CODH/ACS complex subunit delta: acsD-1, acsD-2; acetyl-CoA decarbonylase/synthase, CODH/ACS complex subunit gamma: acsC-1, acsC-2.
- D-Ribose 5-phosphate <=> 5-Phospho-alpha-D-ribose 1-diphosphate. ATP + D-Ribose 5-phosphate <=> AMP + 5-Phospho-alpha-D-ribose 1-diphosphate (R01049, EC 2.7.6.1). Catalysed by ribose-phosphate pyrophosphokinase: prs (DET0435).
- alpha-D-Glucose 6-phosphate <=> beta-D-Fructose 6-phosphate (R02740, EC 5.3.1.9). Catalysed by glucose/mannose-6-phosphate isomerase: DET0509.
- Formylmethanofuran => Formate. Formylmethanofuran + H2O <=> Formate + Methanofuran (R08060, EC 1.2.7.12). Catalysed by formylmethanofuran dehydrogenase subunit E: DET1173.
- Formate => CO2. Formate + NAD+ <=> H+ + CO2 + NADH (R00519, EC 1.17.1.9). Catalysed by formate dehydrogenase major subunit: DET0187; formate dehydrogenase iron-sulfur subunit: DET0112.

Modules complete in this genome
- Cysteine biosynthesis, serine => cysteine (M00021)
- PRPP biosynthesis, ribose-5P => PRPP (M00005)
- Pentose phosphate pathway, non-oxidative phase, fructose-6P => ribose-5P (M00007)
- Pyruvate oxidation, pyruvate => acetyl-CoA (M00307)
